Ubiquinone and other terpenoid-quinone biosynthesis in Lactiplantibacillus plantarum
Subsystem of Lactobacillus plantarum strain P86 (Tjmoutinho/Lactobacillus), a genome-scale metabolic model of Lactiplantibacillus plantarum. It holds 7 reactions and 8 genes.
The model file names no subsystems; reactions are grouped by the subsystem or pathway that their identifiers have in BiGG, VMH, KEGG or MetaCyc, so a group may be only a fragment of its pathway.

reaction | equation | compartment | EC | gene rule | PMID
rxn00527_c: L-Tyrosine:2-oxoglutarate aminotransferase | 2-Oxoglutarate + L-Tyrosine <=> L-Glutamate + p-hydroxyphenylpyruvate | cytosol | 2.6.1.1, 2.6.1.5, 2.6.1.57 | (1590_._333_._peg_._1172 or 1590_._333_._peg_._1341 or 1590_._333_._peg_._1342 or 1590_._333_._peg_._1846 or 1590_._333_._peg_._1978 or 1590_._333_._peg_._2101 or 1590_._333_._peg_._2940) or 1590_._333_._peg_._654 | -
rxn03893_c: all-trans-octaprenyl-diphosphate:4-hydroxybenzoate 3-octaprenyltransferase | 4-Hydroxybenzoate + Farnesylfarnesylgeraniol => PPi + H+ + 3-Octaprenyl-4-hydroxybenzoate | cytosol | 2.5.1.-, 2.5.1.39 | - | -
rxn03393_c: 3-octaprenyl-4-hydroxybenzoate carboxy-lyase | H+ + 3-Octaprenyl-4-hydroxybenzoate => CO2 + 2-Octaprenylphenol | cytosol | 4.1.1.- | - | -
rxn03397_c | S-Adenosyl-L-methionine + 2-Octaprenyl-6-methoxy-1,4-benzoquinone => S-Adenosyl-homocysteine + H+ + 2-Octaprenyl-3-methyl-6-methoxy-1,4-benzoquinone | cytosol | 2.1.1.201 | - | -
rxn04139_c: 2-Octaprenyl-3-methyl-6-methoxy-1,4-benzoquinone ,NADPH2:oxygen oxidoreductase | NADPH + O2 + H+ + 2-Octaprenyl-3-methyl-6-methoxy-1,4-benzoquinone => H2O + NADP + 2-Octaprenyl-3-methyl-5-hydroxy-6-methoxy-1,4-benzoquinone | cytosol | 1.14.13.- | - | -
rxn11946_c: 3-demethylubiquinone-9 3-o-methyltransferase | S-Adenosyl-L-methionine + 2-Octaprenyl-3-methyl-5-hydroxy-6-methoxy-1,4-benzoquinone => S-Adenosyl-homocysteine + H+ + Ubiquinone-8 | cytosol | 2.1.1.64 | - | -
rxn03395_c: S-adenosyl-L-methionine:3-(all-trans-octaprenyl)benzene-1,2-diol 2-O-methyltransferase | S-Adenosyl-L-methionine + 2-Octaprenyl-6-hydroxyphenol => S-Adenosyl-homocysteine + H+ + 2-Octaprenyl-6-methoxyphenol | cytosol | 2.1.1.222 | - | -